# Riboflavin metabolism - Staphylococcus aureus subsp. aureus ST228/10388 (MRSA)
KEGG pathway saut00740
Organism: Staphylococcus aureus subsp. aureus ST228/10388 (MRSA) (Prokaryotes > Bacteria > Bacilli > Staphylococcus)
Genes are placed on KEGG's reference pathway by orthology. The organism may not use every step.
Class: Metabolism > Metabolism of cofactors and vitamins

Riboflavin biosynthesis, plants and bacteria, GTP => riboflavin/FMN/FAD (module M00125, partly present)
(1) GTP => 2,5-Diamino-6-(5-phospho-D-ribosylamino)pyrimidin-4(3H)-one. GTP + 4 H2O <=> Formate + 2,5-Diamino-6-(5-phospho-D-ribosylamino)pyrimidin-4(3H)-one + 2 Orthophosphate (R00425, EC 3.5.4.25). Catalysed by 3,4-dihydroxy 2-butanone 4-phosphate synthase / GTP cyclohydrolase II: SAI1T1_2012980.
(2) 2,5-Diamino-6-(5-phospho-D-ribosylamino)pyrimidin-4(3H)-one => 5-Amino-6-(5'-phosphoribosylamino)uracil. 2,5-Diamino-6-(5-phospho-D-ribosylamino)pyrimidin-4(3H)-one + H2O <=> 5-Amino-6-(5'-phosphoribosylamino)uracil + Ammonia (R03459, EC 3.5.4.26). Catalysed by diaminohydroxyphosphoribosylaminopyrimidine deaminase / 5-amino-6-(5-phosphoribosylamino)uracil reductase: ribD (SAI1T1_2013000).
(3) 5-Amino-6-(5'-phosphoribosylamino)uracil => 5-Amino-6-(5'-phospho-D-ribitylamino)uracil. 5-Amino-6-(5'-phospho-D-ribitylamino)uracil + NADP+ <=> 5-Amino-6-(5'-phosphoribosylamino)uracil + NADPH + H+ (R03458, EC 1.1.1.193). Catalysed by diaminohydroxyphosphoribosylaminopyrimidine deaminase / 5-amino-6-(5-phosphoribosylamino)uracil reductase: ribD.
(4) 5-Amino-6-(5'-phospho-D-ribitylamino)uracil => 5-Amino-6-(1-D-ribitylamino)uracil. 5-Amino-6-(5'-phospho-D-ribitylamino)uracil + H2O <=> 5-Amino-6-(1-D-ribitylamino)uracil + Orthophosphate (R07280, EC 3.1.3.104). Catalysed by 5-amino-6-(5-phospho-D-ribitylamino)uracil phosphatase: SAI1T1_2006810.
(5) New starting compound: D-Ribulose 5-phosphate => L-3,4-Dihydroxybutan-2-one 4-phosphate. D-Ribulose 5-phosphate <=> L-3,4-Dihydroxybutan-2-one 4-phosphate + Formate (R07281, EC 4.1.99.12). Catalysed by 3,4-dihydroxy 2-butanone 4-phosphate synthase / GTP cyclohydrolase II: SAI1T1_2012980.
(6) 5-Amino-6-(1-D-ribitylamino)uracil + L-3,4-Dihydroxybutan-2-one 4-phosphate => 6,7-Dimethyl-8-(D-ribityl)lumazine. Reaction R04457. No gene is listed for this step.
(7) 6,7-Dimethyl-8-(D-ribityl)lumazine => Riboflavin. 2 6,7-Dimethyl-8-(D-ribityl)lumazine <=> Riboflavin + 5-Amino-6-(1-D-ribitylamino)uracil (R00066, EC 2.5.1.9). Catalysed by riboflavin synthase: ribB (SAI1T1_2012990).
(8) Riboflavin => FMN. ATP + Riboflavin <=> ADP + FMN (R00549, EC 2.7.1.26). Catalysed by riboflavin kinase / FMN adenylyltransferase: ribC (SAI1T1_2009130).
(9) FMN => FAD. ATP + FMN <=> Diphosphate + FAD (R00161, EC 2.7.7.2). Catalysed by riboflavin kinase / FMN adenylyltransferase: ribC.

Further reactions
FMN => Reduced FMN. Reduced FMN + NADP+ <=> FMN + NADPH + H+ (R05706, EC 1.5.1.38). Catalysed by FMN reductase: SAI1T1_2002600; FMN reductase (NADPH): SAI1T1_2002890.
Dimethylallyl diphosphate => Dimethylallyl phosphate. Dimethylallyl diphosphate + H2O <=> Dimethylallyl phosphate + Orthophosphate (R12896, EC 3.6.1.-). Catalysed by ADP-ribose diphosphatase: SAI1T1_2010880.
Prenol => Dimethylallyl phosphate. Prenol + ATP <=> Dimethylallyl phosphate + ADP (R12897, EC 2.7.1.-). Catalysed by hydroxyethylthiazole kinase: thiM (SAI1T1_2015420).
